One subsystem of Shewanella_sp_A9_bc55_testmultiplegenomes (TheMEMOLab/SalmonMicrobialGenomeAtlas_SMGA), a genome-scale metabolic model of an organism or community that the file does not name: 11 reactions and 19 genes.

1. 3,4-Dihydroxy-2-butanone-4-phosphate synthase, EC 4.1.99.12
   D-ribulose 5-phosphate(2-) -> 3,4-dihydroxy-2-butanone 4-phosphate + Formate + H+  (cytosol)
   Genes: Shewanella_sp._A9_bc55__testmultiplegenomes.RAST.CDS.4339 or Shewanella_sp._A9_bc55__testmultiplegenomes.RAST.CDS.2904

2. riboflavin synthase, EC 2.5.1.78, 2.5.1.9
   4-(1-D-Ribitylamino)-5-aminouracil + 3,4-dihydroxy-2-butanone 4-phosphate -> 6,7-Dimethyl-8-(1-D-ribityl)lumazine + 2 H2O + phosphate  (cytosol)
   Genes: Shewanella_sp._A9_bc55__testmultiplegenomes.RAST.CDS.4340

3. riboflavin synthase, EC 2.5.1.9
   2 6,7-Dimethyl-8-(1-D-ribityl)lumazine -> 4-(1-D-Ribitylamino)-5-aminouracil + Riboflavin  (cytosol)
   Genes: Shewanella_sp._A9_bc55__testmultiplegenomes.RAST.CDS.4338 or Shewanella_sp._A9_bc55__testmultiplegenomes.RAST.CDS.760

4. Riboflavin Kinase, EC 2.7.1.26
   ATP + Riboflavin -> ADP + FMN + H+  (cytosol)
   Genes: Shewanella_sp._A9_bc55__testmultiplegenomes.RAST.CDS.4222

5. FMN Adenylyltransferase, EC 2.7.7.2
   ATP + FMN + H+ -> FAD + Diphosphate  (cytosol)
   Genes: Shewanella_sp._A9_bc55__testmultiplegenomes.RAST.CDS.4222

6. Ferroxidase, EC 1.16.3.1
   4 Fe2+ + 4 H+ + O2 -> 4 Fe3+ + 2 H2O  (cytosol)
   Genes: Shewanella_sp._A9_bc55__testmultiplegenomes.RAST.CDS.1713 or Shewanella_sp._A9_bc55__testmultiplegenomes.RAST.CDS.1712

7. GTP cyclohydrolase II
   GTP + 3 H2O -> 2,5-Diamino-6-hydroxy-4-(5-phosphoribosylamino)-pyrimidine + Formate + 2 H+ + Diphosphate  (cytosol)
   Genes: Shewanella_sp._A9_bc55__testmultiplegenomes.RAST.CDS.1139 or Shewanella_sp._A9_bc55__testmultiplegenomes.RAST.CDS.4339

8. diaminohydroxyphosphoribosylaminopyrimidine deaminase
   2,5-Diamino-6-hydroxy-4-(5-phosphoribosylamino)-pyrimidine + H2O + H+ -> 5-Amino-6-(5-phosphoribosylamino)uracil + Ammonium  (cytosol)
   Genes: Shewanella_sp._A9_bc55__testmultiplegenomes.RAST.CDS.1632 or Shewanella_sp._A9_bc55__testmultiplegenomes.RAST.CDS.4337

9. 5-amino-6-(5-phosphoribosylamino)uracil reductase, EC 1.1.1.193
   5-Amino-6-(5-phosphoribosylamino)uracil + H+ + NADPH -> 5-Amino-6-(5-phosphoribitylamino)uracil + NADP+  (cytosol)
   Genes: Shewanella_sp._A9_bc55__testmultiplegenomes.RAST.CDS.4337

10. GTP diphosphokinase, EC 2.7.6.5
   ATP + GTP -> AMP + Guanosine 3-diphosphate 5-triphosphate + H+  (cytosol)
   Genes: Shewanella_sp._A9_bc55__testmultiplegenomes.RAST.CDS.4354 or Shewanella_sp._A9_bc55__testmultiplegenomes.RAST.CDS.2562

11. 5-Nucleotidase (dTMP), EC 3.1.3.35, 3.1.3.5, 3.1.3.89
   H2O + NMN -> phosphate + N-Ribosylnicotinamide  (cytosol)
   Genes: (Shewanella_sp._A9_bc55__testmultiplegenomes.RAST.CDS.1461 or Shewanella_sp._A9_bc55__testmultiplegenomes.RAST.CDS.1840 or Shewanella_sp._A9_bc55__testmultiplegenomes.RAST.CDS.4474 or Shewanella_sp._A9_bc55__testmultiplegenomes.RAST.CDS.384 or Shewanella_sp._A9_bc55__testmultiplegenomes.RAST.CDS.695) or Shewanella_sp._A9_bc55__testmultiplegenomes.RAST.CDS.4362

Genes: Shewanella_sp._A9_bc55__testmultiplegenomes.RAST.CDS.4337, Shewanella_sp._A9_bc55__testmultiplegenomes.RAST.CDS.4339, Shewanella_sp._A9_bc55__testmultiplegenomes.RAST.CDS.2904, Shewanella_sp._A9_bc55__testmultiplegenomes.RAST.CDS.1632, Shewanella_sp._A9_bc55__testmultiplegenomes.RAST.CDS.1713, Shewanella_sp._A9_bc55__testmultiplegenomes.RAST.CDS.1712, Shewanella_sp._A9_bc55__testmultiplegenomes.RAST.CDS.4222, Shewanella_sp._A9_bc55__testmultiplegenomes.RAST.CDS.1139, Shewanella_sp._A9_bc55__testmultiplegenomes.RAST.CDS.4354, Shewanella_sp._A9_bc55__testmultiplegenomes.RAST.CDS.2562, Shewanella_sp._A9_bc55__testmultiplegenomes.RAST.CDS.1461, Shewanella_sp._A9_bc55__testmultiplegenomes.RAST.CDS.1840, Shewanella_sp._A9_bc55__testmultiplegenomes.RAST.CDS.4474, Shewanella_sp._A9_bc55__testmultiplegenomes.RAST.CDS.384, Shewanella_sp._A9_bc55__testmultiplegenomes.RAST.CDS.695, Shewanella_sp._A9_bc55__testmultiplegenomes.RAST.CDS.4362, Shewanella_sp._A9_bc55__testmultiplegenomes.RAST.CDS.4340, Shewanella_sp._A9_bc55__testmultiplegenomes.RAST.CDS.4338, Shewanella_sp._A9_bc55__testmultiplegenomes.RAST.CDS.760

Subsystem: Vitamin B2 metabolism